A KEGG organism pathway
Organism: Amycolatopsis mediterranei U32 (Prokaryotes > Bacteria > Actinomycetota > Amycolatopsis)
Derived from the reference map by orthology, which does not show that the pathway is active here.

Reaction sequence 1:
Step 1: Ammonia => L-Glutamine. ATP + L-Glutamate + Ammonia <=> ADP + Orthophosphate + L-Glutamine (R00253, EC 6.3.1.2). Catalysed by glutamine synthetase: glnA2 (AMED_1220), glnA (AMED_1229), glnA4-1 (AMED_1807), glnA3-1 (AMED_2300), glnA3-2 (AMED_2588), glnA4-2 (AMED_2695).
Step 2: L-Glutamine => Carbamoyl phosphate. 2 ATP + L-Glutamine + HCO3- + H2O <=> 2 ADP + Orthophosphate + L-Glutamate + Carbamoyl phosphate (R00575, EC 6.3.5.5). Catalysed by carbamoyl-phosphate synthase large subunit: carB (AMED_2752); carbamoyl-phosphate synthase small subunit: carA (AMED_2749).
Step 3: Carbamoyl phosphate => L-Citrulline. Carbamoyl phosphate + L-Ornithine <=> Orthophosphate + L-Citrulline (R01398, EC 2.1.3.3). Catalysed by ornithine carbamoyltransferase: argF (AMED_6040).
Step 4: L-Citrulline => N-(L-Arginino)succinate. ATP + L-Citrulline + L-Aspartate <=> AMP + Diphosphate + N-(L-Arginino)succinate (R01954, EC 6.3.4.5). Catalysed by argininosuccinate synthase: argG (AMED_4417).
Step 5: N-(L-Arginino)succinate => L-Arginine. N-(L-Arginino)succinate <=> Fumarate + L-Arginine (R01086, EC 4.3.2.1). Catalysed by argininosuccinate lyase: argH (AMED_4761), argH (AMED_6037).
Step 6: L-Arginine => CO2 + Ammonia. L-Arginine + 2 H2O <=> L-Ornithine + CO2 + 2 Ammonia (R13308, EC 3.5.3.27). Catalysed by arginine dihydrolase: AMED_0544, AMED_3639.

Reaction sequence 2:
Step 1: L-Glutamate => N-Acetyl-L-glutamate. Acetyl-CoA + L-Glutamate <=> CoA + N-Acetyl-L-glutamate (R00259, EC 2.3.1.1). Catalysed by amino-acid N-acetyltransferase: argA (AMED_6285); glutamate N-acetyltransferase / amino-acid N-acetyltransferase: argJ (AMED_6043); N-acetylglutamate synthase: AMED_1024.
Step 2: N-Acetyl-L-glutamate => N-Acetyl-L-glutamate 5-phosphate. ATP + N-Acetyl-L-glutamate <=> ADP + N-Acetyl-L-glutamate 5-phosphate (R02649, EC 2.7.2.8). Catalysed by acetylglutamate kinase: argB (AMED_6042).
Step 3: N-Acetyl-L-glutamate 5-phosphate => N-Acetyl-L-glutamate 5-semialdehyde. N-Acetyl-L-glutamate 5-semialdehyde + Orthophosphate + NADP+ <=> N-Acetyl-L-glutamate 5-phosphate + NADPH + H+ (R03443, EC 1.2.1.38). Catalysed by N-acetyl-gamma-glutamyl-phosphate reductase: argC (AMED_6044).
Step 4: N-Acetyl-L-glutamate 5-semialdehyde => N-Acetylornithine. N-Acetylornithine + 2-Oxoglutarate <=> N-Acetyl-L-glutamate 5-semialdehyde + L-Glutamate (R02283, EC 2.6.1.11). Catalysed by acetylornithine/N-succinyldiaminopimelate aminotransferase: argD (AMED_6041).
Step 5: N-Acetylornithine <=> L-Ornithine. N-Acetylornithine + L-Glutamate <=> L-Ornithine + N-Acetyl-L-glutamate (R02282, EC 2.3.1.35). Catalysed by glutamate N-acetyltransferase / amino-acid N-acetyltransferase: argJ.

Further reactions:
L-Arginine => L-Ornithine + Urea. L-Arginine + H2O <=> L-Ornithine + Urea (R00551, EC 3.5.3.1). Catalysed by arginase: rocF (AMED_1762).
L-Glutamate <=> Ammonia. L-Glutamate + NAD+ + H2O <=> 2-Oxoglutarate + Ammonia + NADH + H+ (R00243, EC 1.4.1.2, 1.4.1.3). Catalysed by glutamate dehydrogenase (NAD(P)+): AMED_1346, AMED_4966; glutamate dehydrogenase: AMED_6827.
L-Glutamate <=> Ammonia. L-Glutamate + NADP+ + H2O <=> 2-Oxoglutarate + Ammonia + NADPH + H+ (R00248, EC 1.4.1.3). Catalysed by glutamate dehydrogenase (NAD(P)+): AMED_1346, AMED_4966.
L-Arginine <=> L-Citrulline. L-Arginine + H2O <=> L-Citrulline + Ammonia (R00552, EC 3.5.3.6). Catalysed by arginine deiminase: arcA (AMED_0148).
L-Arginine <=> L-Citrulline. 2 L-Arginine + 3 Reduced flavodoxin + 4 Oxygen <=> 2 L-Citrulline + 2 Nitric oxide + 3 Oxidized flavodoxin + 4 H2O (R11711, EC 1.14.14.47). Catalysed by nitric-oxide synthase, bacterial: nos (AMED_4154).
L-Glutamine => Ammonia. L-Glutamine + H2O <=> L-Glutamate + Ammonia (R00256, EC 3.5.1.2, 6.3.5.5). Catalysed by glutaminase: glsA (AMED_4600); carbamoyl-phosphate synthase large subunit: carB; carbamoyl-phosphate synthase small subunit: carA; phosphoribosylformylglycinamidine synthase subunit PurQ / glutaminase: purL (AMED_9050).
Urea <=> Urea-1-carboxylate. ATP + Urea + HCO3- <=> ADP + Orthophosphate + Urea-1-carboxylate (R00774, EC 6.3.4.6). Catalysed by urea/guanidine carboxylase: AMED_2635.
Urea-1-carboxylate => CO2. Urea-1-carboxylate + H2O <=> 2 CO2 + 2 Ammonia (R00005, EC 3.5.1.54). Catalysed by allophanate hydrolase: amiE (AMED_2634).
Urea => Ammonia + HCO3-. Urea + 2 H2O <=> HCO3- + 2 Ammonia (R13420, EC 3.5.1.5). Catalysed by urease subunit alpha: ureC (AMED_8448); urease subunit beta: ureB (AMED_8449); urease subunit gamma: ureA (AMED_8450).

Compounds on the reference map, across all species:
CO2; Ammonia; L-Glutamate; 2-Oxoglutarate; L-Aspartate; L-Arginine; L-Glutamine; L-Ornithine; Urea; Fumarate; Carbamoyl phosphate; HCO3-; L-Citrulline; N-Acetylornithine; N-Acetyl-L-glutamate; Urea-1-carboxylate; N-Acetyl-L-glutamate 5-semialdehyde; N-(L-Arginino)succinate; N-Acetyl-L-glutamate 5-phosphate; N-Acetyl-L-citrulline; LysW-L-glutamate; LysW-L-glutamyl 5-phosphate; LysW-L-glutamate 5-semialdehyde; LysW-L-ornithine

Name of this pathway: Arginine biosynthesis - Amycolatopsis mediterranei U32
KEGG pathway amd00220
Class: Metabolism > Amino acid metabolism

Modules complete in this genome:
Ornithine biosynthesis, glutamate => ornithine (M00028)
Arginine biosynthesis, ornithine => arginine (M00844)
Ornithine-ammonia cycle (M00978)

Related pathways:
Citrate cycle (TCA cycle); Pyrimidine metabolism; Alanine, aspartate and glutamate metabolism; Arginine and proline metabolism; D-Amino acid metabolism; Nitrogen metabolism
